bg11-EX_photon_e127.48-EX_fe2_e6.61eminus05-EX_fe3_e6.02eminus05-no_Fe_30Context_Model (extrevaro/e-merlin): Oxidative Phosphorylation
Organism: an organism or community that the file does not name
10 reactions and 26 genes.
The model file names no subsystems; reactions are grouped by the subsystem or pathway that their identifiers have in BiGG, VMH, KEGG or MetaCyc, so a group may be only a fragment of its pathway.

1. Cytochrome oxidase bd (plastocianine-8  2 protons) (periplasm)
   Plastoquinol + 0.5 O2 -> Plastoquinone + H2O  (periplasm)
   Genes: SGL_RS05010 and SGL_RS05015

2. NAD transhydrogenase, EC 1.6.1.1, 1.6.1.2, 1.6.1.3
   NADPH + NAD+ -> NADP+ + NADH  (cytosol)
   Genes: SGL_RS06815 and SGL_RS06840

3. NADH dehydrogenase (ubiquinone-8 )
   H+ + NADH + Ubiquinone-8 -> NAD+ + Ubiquinol-8  (cytosol)
   Genes: SGL_RS02610 or SGL_RS08115 or SGL_RS08135 or SGL_RS17540

4. NADH dehydrogenase 2 (plastoquinone-8) (tilacoide)
   H+ [cytosol] + NADH [cytosol] + Plastoquinone [thylakoid lumen] -> NAD+ [cytosol] + Plastoquinol [thylakoid lumen]
   Genes: SGL_RS08115 or SGL_RS08135 or SGL_RS17540

5. Thioredoxin reductase (NADPH), EC 1.6.4.5, 1.8.1.9
   H+ + NADPH + Oxidized thioredoxin -> NADP+ + Reduced thioredoxin  (cytosol)
   Genes: SGL_RS18325

6. Polyphosphate kinase
   ATP C10H12N5O13P3 + Diphosphate <-> ADP C10H12N5O10P2 + Inorganic triphosphate  (cytosol)
   Genes: SGL_RS15845

7. Cytochrome c oxidase, synechocystis (2 protons periplasm)
   4 H+ [cytosol] + 2 Plastocyanin(Cu+) [periplasm] + 0.5 O2 [periplasm] -> 2 H+ [periplasm] + 2 Plastocyanin(Cu2+) [periplasm] + H2O [periplasm]
   Genes: (SGL_RS05540 and SGL_RS05545 and SGL_RS05550) or (SGL_RS05540 and SGL_RS05545 and SGL_RS09080) or (SGL_RS05540 and SGL_RS05550 and SGL_RS09075) or (SGL_RS05540 and SGL_RS09075 and SGL_RS09080) or (SGL_RS05545 and SGL_RS05550 and SGL_RS09865) or (SGL_RS05545 and SGL_RS09080 and SGL_RS09865) or (SGL_RS05550 and SGL_RS09075 and SGL_RS09865) or (SGL_RS09075 and SGL_RS09080 and SGL_RS09865)

8. Cytochrome c oxidase, synechocystis (2 protons)
   4 H+ [cytosol] + 2 Ferrocytochrome c6 [periplasm] + 0.5 O2 [periplasm] -> 2 H+ [periplasm] + 2 Ferricytochrome c6 [periplasm] + H2O [periplasm]
   Genes: (SGL_RS05540 and SGL_RS05545 and SGL_RS05550) or (SGL_RS05540 and SGL_RS05545 and SGL_RS09080) or (SGL_RS05540 and SGL_RS05550 and SGL_RS09075) or (SGL_RS05540 and SGL_RS09075 and SGL_RS09080) or (SGL_RS05545 and SGL_RS05550 and SGL_RS09865) or (SGL_RS05545 and SGL_RS09080 and SGL_RS09865) or (SGL_RS05550 and SGL_RS09075 and SGL_RS09865) or (SGL_RS09075 and SGL_RS09080 and SGL_RS09865)

9. ATP synthase (four protons for one ATP) (periplasm)
   3 ADP C10H12N5O10P2 [cytosol] + 14 H+ [periplasm] + 3 Phosphate [cytosol] -> 3 H2O [cytosol] + 3 ATP C10H12N5O13P3 [cytosol] + 11 H+ [cytosol]
   Genes: SGL_RS02670 and SGL_RS02675 and SGL_RS02680 and SGL_RS02685 and SGL_RS02690 and SGL_RS02695 and SGL_RS02700 and SGL_RS02705 and SGL_RS09705 and SGL_RS09710

10. ATP synthetase(u)
   3 ADP C10H12N5O10P2 [cytosol] + 14 H+ [thylakoid lumen] + 3 Phosphate [cytosol] -> 3 H2O [cytosol] + 3 ATP C10H12N5O13P3 [cytosol] + 11 H+ [cytosol]
   Genes: SGL_RS02670 and SGL_RS02675 and SGL_RS02680 and SGL_RS02685 and SGL_RS02690 and SGL_RS02695 and SGL_RS02700 and SGL_RS02705 and SGL_RS09705 and SGL_RS09710